iPau21_Payne2021 (morganskim2/GEMCM_2026): Glycerophospholipid metabolism
Organism: Pseudomonas aeruginosa UCBPP-PA14
67 reactions and 23 genes.

reaction | equation | compartment | EC | gene rule | PMID
Glycerophosphodiester phosphodiesterase (Glycerophosphoglycerol) | H2O + Glycerophosphoglycerol → Glycerol-3-phosphate + Glycerol | default | 3.1.4.46 | PA14_34250 or glpQ [PA14_04550] | -
sn-Glycerol-3-phosphate:(acceptor) 2-oxidoreductase | FAD + Glycerol-3-phosphate ⇌ Glycerone-phosphate + FADH2 | default | 1.1.99.5 | glpD [PA14_17930] or glpD2 [PA14_24950] | -
sn-Glycerol-3-phosphate:NAD+ 2-oxidoreductase | NADH + H+ + Glycerone-phosphate → NAD + Glycerol-3-phosphate | default | 1.1.1.261, 1.1.1.94 | gpsA [PA14_43640] | -
CDPdiacylglycerol:sn-glycerol-3-phosphate 3-phosphatidyltransferase reversible | Glycerol-3-phosphate + CDP-diacylglycerol → CMP + Phosphatidylglycerophosphate | default | 2.7.8.5 | pgsA [PA14_30670] | -
Phosphatidylglycerophosphate phosphohydrolase | H2O + Phosphatidylglycerophosphate → Phosphate + Phosphatidylglycerol | default | 3.1.3.27 | pgpA [PA14_11470] | -
cardiolipin synthetase | CDP-diacylglycerol + Phosphatidylglycerol → CMP + Cardiolipin | default | 2.7.8.- | ybhO [PA14_36690] | -
cardiolipin synthase reversible | 2 Phosphatidylglycerol → Glycerol + Cardiolipin | default | 2.7.8.- | cls [PA14_71220] | -
cardiolipin synthase (periplasmic, n-C16:0) | 2 Phosphatidylglycerol dihexadecanoyl ⇌ Glycerol + cardiolipin tetrahexadecanoyl | default | 2.7.8.- | ybhO [PA14_36690] or cls [PA14_71220] | -
cardiolipin synthase (periplasmic, n-C16:1) | 2 Phosphatidylglycerol dihexadec-9-enoyl ⇌ Glycerol + cardiolipin tetrahexadec-9-enoyl | default | 2.7.8.- | ybhO [PA14_36690] or cls [PA14_71220] | -
cardiolipin synthase (periplasmic, n-C18:0) | 2 Phosphatidylglycerol dioctadecanoyl ⇌ Glycerol + cardiolipin tetraoctadecanoyl | default | 2.7.8.- | ybhO [PA14_36690] or cls [PA14_71220] | -
cardiolipin synthase (periplasmic, n-C18:1) | 2 Phosphatidylglycerol dioctadec-11-enoyl ⇌ Glycerol + cardiolipin tetraoctadec-11-enoyl | default | 2.7.8.- | ybhO [PA14_36690] or cls [PA14_71220] | -
Phosphatidylglycerol cholinephosphohydrolase | H2O + Phosphatidylglycerol → Glycerol-3-phosphate + 1,2-Diacyl-sn-glycerol | default | 3.1.4.3 | plcN [PA14_21110] or plcH [PA14_53360] | -
Phosphatidylglycerol synthase (n-C12:0) | Glycerol-3-phosphate + CDP-1,2-didodecanoylglycerol ⇌ CMP + Phosphatidylglycerophosphate didodecanoyl | default | 2.7.8.5 | pgsA [PA14_30670] | -
phosphatidylglycerol phosphate phosphatase (n-C14:0) | H2O + Phosphatidylglycerophosphate didodecanoyl → Phosphate + H+ + Phosphatidylglycerol didodecanoyl | default | 3.1.3.27 | pgpA [PA14_11470] | -
Phosphatidylglycerol synthase (n-C14:0) | Glycerol-3-phosphate + CDP-1,2-ditetradecanoylglycerol ⇌ CMP + Phosphatidylglycerophosphate ditetradecanoyl | default | 2.7.8.5 | pgsA [PA14_30670] | -
phosphatidylglycerol phosphate phosphatase (n-C14:0) | H2O + Phosphatidylglycerophosphate ditetradecanoyl → Phosphate + H+ + Phosphatidylglycerol ditetradecanoyl | default | 3.1.3.27 | pgpA [PA14_11470] | -
Phosphatidylglycerol synthase (n-C14:1) | Glycerol-3-phosphate + CDP-1,2-ditetradec-7-enoylglycerol ⇌ CMP + Phosphatidylglycerophosphate ditetradec-7-enoyl | default | 2.7.8.5 | pgsA [PA14_30670] | -
phosphatidylglycerol phosphate phosphatase (n-C14:1) | H2O + Phosphatidylglycerophosphate ditetradec-7-enoyl → Phosphate + H+ + Phosphatidylglycerol ditetradec-7-enoyl | default | 3.1.3.27 | pgpA [PA14_11470] | -
Phosphatidylglycerol synthase (n-C16:0) | Glycerol-3-phosphate + CDP-1,2-dihexadecanoylglycerol ⇌ CMP + Phosphatidylglycerophosphate dihexadecanoyl | default | 2.7.8.5 | pgsA [PA14_30670] | -
phosphatidylglycerol phosphate phosphatase (n-C16:0) | H2O + Phosphatidylglycerophosphate dihexadecanoyl → Phosphate + H+ + Phosphatidylglycerol dihexadecanoyl | default | 3.1.3.27 | pgpA [PA14_11470] | -
Phosphatidylglycerol synthase (n-C16:1) | Glycerol-3-phosphate + CDP-1,2-dihexadec-9-enoylglycerol ⇌ CMP + Phosphatidylglycerophosphate dihexadec-9-enoyl | default | 2.7.8.5 | pgsA [PA14_30670] | -
phosphatidylglycerol phosphate phosphatase (n-C16:1) | H2O + Phosphatidylglycerophosphate dihexadec-9-enoyl → Phosphate + H+ + Phosphatidylglycerol dihexadec-9-enoyl | default | 3.1.3.27 | pgpA [PA14_11470] | -
Phosphatidylglycerol synthase (n-C18:0) | Glycerol-3-phosphate + CDP-1,2-dioctadecanoylglycerol ⇌ CMP + Phosphatidylglycerophosphate dioctadecanoyl | default | 2.7.8.5 | pgsA [PA14_30670] | -
phosphatidylglycerol phosphate phosphatase (n-C18:0) | H2O + Phosphatidylglycerophosphate dioctadecanoyl → Phosphate + H+ + Phosphatidylglycerol dioctadecanoyl | default | 3.1.3.27 | pgpA [PA14_11470] | -
Phosphatidylglycerol synthase (n-C18:1) | Glycerol-3-phosphate + CDP-1,2-dioctadec-11-enoylglycerol ⇌ CMP + Phosphatidylglycerophosphate dioctadec-11-enoyl | default | 2.7.8.5 | pgsA [PA14_30670] | -
phosphatidylglycerol phosphate phosphatase (n-C18:1) | H2O + Phosphatidylglycerophosphate dioctadec-11-enoyl → Phosphate + H+ + Phosphatidylglycerol dioctadec-11-enoyl | default | 3.1.3.27 | pgpA [PA14_11470] | -
acyl-CoA:sn-glycerol-3-phosphate 1-O-acyltransferase | Glycerol-3-phosphate + Acyl-CoA → CoA + 2-Lysophosphatidate | default | 2.3.1.15 | PA14_07580 or PA14_14860 or plsX [PA14_25640] | -
acyl-CoA:1-acyl-sn-glycerol-3-phosphate 2-O-acyltransferase | Acyl-CoA + 2-Lysophosphatidate → CoA + 1,2-diacyl-sn-glycerol 3-phosphate | default | 2.3.1.51 | PA14_00060 | -
phosphatidate cytidylyltransferase reversible | CTP + H+ + 1,2-diacyl-sn-glycerol 3-phosphate ⇌ PPi + CDP-diacylglycerol | default | 2.7.7.41 | cdsA [PA14_17120] | -
CDP-diacylglycerol:choline O-phosphatidyltransferase | Choline + CDP-diacylglycerol → CMP + Lecithin + H+ | default | 2.7.8.24 | pcs [PA14_14110] | -
phospholipase D | H2O + Lecithin → Choline + 1,2-diacyl-sn-glycerol 3-phosphate | default | 3.1.4.4 | pldA [PA14_18970] | -
CDP-Diacylglycerol synthetase (Ecoli) | CTP + 1,2-diacyl-sn-glycerol 3-phosphate → PPi + CDP-diacylglycerol | default | 2.7.7.41 | cdsA [PA14_17120] or cdsA [PA14_31760] | -
Phosphatidylcholine cholinephosphohydrolase | H2O + Lecithin → Phosphocholine + 1,2-Diacyl-sn-glycerol + H+ | default | 3.1.4.3 | plcN [PA14_21110] or plcH [PA14_53360] | -
Phosphocholine phosphohydrolase | H2O + Phosphocholine → Phosphate + Choline | default | 3.1.3.75 | pchP [PA14_69870] | -
Glycerol-3-phosphate dehydrogenase (NADP) | NADPH + H+ + Glycerone-phosphate → NADP + Glycerol-3-phosphate | default | 1.1.1.261, 1.1.1.94 | gpsA [PA14_43640] | -
Cardiolipin synthase (n-C16:0 16:1) | 2 pg160161 → clpn160161 + Glycerol | default | 2.7.8.- | ybhO [PA14_36690] or cls [PA14_71220] | -
Cardiolipin synthase (n-C18:0 18:1) | 2 pg180181 → clpn180181 + Glycerol | default | 2.7.8.- | ybhO [PA14_36690] or cls [PA14_71220] | -
Glycerophosphodiester phosphodiesterase (Glycerophosphoethanolamine) | H2O + Glycerophosphoethanolamine → Glycerol-3-phosphate + Aminoethanol | default | 3.1.4.2, 3.1.4.46 | glpQ [PA14_04550] | -
Ethanolamine ammonia-lyase | Aminoethanol → NH3 + Acetaldehyde | default | 4.3.1.7 | eutB [PA14_11770] and eutC [PA14_11760] | -
Glycerophosphodiester phosphodiesterase (Glycerophosphocholine) | H2O + Glycerophosphocholine → Glycerol-3-phosphate + Choline | default | 3.1.4.2, 3.1.4.46 | glpQ [PA14_04550] | -
Phosphatidylserine syntase (n-C12:0) | L-Serine + CDP-1,2-didodecanoylglycerol → CMP + H+ + phosphatidylserine didodecanoyl | default | 2.7.8.8 | pssA [PA14_62120] | -
Phosphatidylserine decarboxylase (n-C12:0) | 2 H+ + phosphatidylserine didodecanoyl ⇌ CO2 + phosphatidylethanolamine didodecanoyl | default | 4.1.1.65 | psd [PA14_65500] | -
Phosphatidylserine syntase (n-C14:0) | L-Serine + CDP-1,2-ditetradecanoylglycerol → CMP + H+ + phosphatidylserine ditetradecanoyl | default | 2.7.8.8 | pssA [PA14_62120] | -
Phosphatidylserine decarboxylase (n-C14:0) | 2 H+ + phosphatidylserine ditetradecanoyl ⇌ CO2 + phosphatidylethanolamine ditetradecanoyl | default | 4.1.1.65 | psd [PA14_65500] | -
Phosphatidylserine syntase (n-C14:1) | L-Serine + CDP-1,2-ditetradec-7-enoylglycerol → CMP + H+ + phosphatidylserine ditetradec-7-enoyl | default | 2.7.8.8 | pssA [PA14_62120] | -
Phosphatidylserine decarboxylase (n-C14:1) | 2 H+ + phosphatidylserine ditetradec-7-enoyl ⇌ CO2 + phosphatidylethanolamine ditetradec-7-enoyl | default | 4.1.1.65 | psd [PA14_65500] | -
Phosphatidylserine syntase (n-C16:0) | L-Serine + CDP-1,2-dihexadecanoylglycerol → CMP + H+ + phosphatidylserine dihexadecanoyl | default | 2.7.8.8 | pssA [PA14_62120] | -
Phosphatidylserine decarboxylase (n-C16:0) | 2 H+ + phosphatidylserine dihexadecanoyl ⇌ CO2 + phosphatidylethanolamine dihexadecanoyl | default | 4.1.1.65 | psd [PA14_65500] | -
Phosphatidylserine syntase (n-C16:1) | L-Serine + CDP-1,2-dihexadec-9-enoylglycerol → CMP + H+ + phosphatidylserine dihexadec-9-enoyl | default | 2.7.8.8 | pssA [PA14_62120] | -
Phosphatidylserine decarboxylase (n-C16:1) | 2 H+ + phosphatidylserine dihexadec-9-enoyl ⇌ CO2 + phosphatidylethanolamine dihexadec-9enoyl | default | 4.1.1.65 | psd [PA14_65500] | -
Phosphatidylserine syntase (n-C18:0) | L-Serine + CDP-1,2-dioctadecanoylglycerol → CMP + H+ + phosphatidylserine dioctadecanoyl | default | 2.7.8.8 | pssA [PA14_62120] | -
Phosphatidylserine decarboxylase (n-C18:0) | 2 H+ + phosphatidylserine dioctadecanoyl ⇌ CO2 + phosphatidylethanolamine dioctadecanoyl | default | 4.1.1.65 | psd [PA14_65500] | -
Phosphatidylserine syntase (n-C18:1) | L-Serine + CDP-1,2-dioctadec-11-enoylglycerol → CMP + H+ + phosphatidylserine dioctadec-11-enoyl | default | 2.7.8.8 | pssA [PA14_62120] | -
Phosphatidylserine decarboxylase (n-C18:1) | 2 H+ + phosphatidylserine dioctadec-11-enoyl ⇌ CO2 + phosphatidylethanolamine dioctadec-11-enoyl | default | 4.1.1.65 | psd [PA14_65500] | -
anteisoheptadecanoyl-phosphatidylserine decarboxylase | 2 H+ + Dianteisoheptadecanoylphosphatidylserine ⇌ CO2 + Dianteisoheptadecanoylphosphatidylethanolamine | default | 4.1.1.65 | psd [PA14_65500] | -
anteisopentadecanoyl-phosphatidylserine decarboxylase | 2 H+ + Dianteisopentadecanoylphosphatidylserine ⇌ CO2 + Dianteisopentadecanoylphosphatidylethanolamine | default | 4.1.1.65 | psd [PA14_65500] | -
isoheptadecanoyl-phosphatidylserine decarboxylase | 2 H+ + Diisoheptadecanoylphosphatidylserine ⇌ CO2 + Diisoheptadecanoylphosphatidylethanolamine | default | 4.1.1.65 | psd [PA14_65500] | -
isohexadecanoyl-phosphatidylserine decarboxylase | 2 H+ + Diisohexadecanoylphosphatidylserine ⇌ CO2 + Diisohexadecanoylphosphatidylethanolamine | default | 4.1.1.65 | psd [PA14_65500] | -
isopentadecanoyl-phosphatidylserine decarboxylase | 2 H+ + Diisopentadecanoylphosphatidylserine ⇌ CO2 + Diisopentadecanoylphosphatidylethanolamine | default | 4.1.1.65 | psd [PA14_65500] | -
isotetradecanoyl-phosphatidylserine decarboxylase | 2 H+ + Diisotetradecanoylphosphatidylserine ⇌ CO2 + Diisotetradecanoylphosphatidylethanolamine | default | 4.1.1.65 | psd [PA14_65500] | -
phosphatidylserine decarboxylase | ps_BS → CO2 + Phosphatidylethanolamine | default | 4.1.1.65 | psd [PA14_65500] | -
Phosphatidylethanolamine ethanolaminephosphohydrolase | H2O + Phosphatidylethanolamine → Phosphoethanolamine + 1,2-Diacyl-sn-glycerol | default | 3.1.4.3 | plcN [PA14_21110] or plcH [PA14_53360] | -
ethanolamine-phosphate phosphate-lyase (deaminating; acetaldehyde-forming) | H2O + Phosphoethanolamine → Phosphate + NH3 + Acetaldehyde | default | 4.2.3.2 | - | -
Phosphatidylserine decarboxylase (n-C16:0 16:1) | ps160161 + H+ → pe160161 + CO2 | default | 4.1.1.65 | psd [PA14_65500] | -
Phosphatidylserine decarboxylase (n-C18:0 18:1) | ps180181 + H+ → pe180181 + CO2 | default | 4.1.1.65 | psd [PA14_65500] | -
Acid:CoA ligase (AMP-forming) | ATP + CoA + Carboxylic acid → PPi + AMP + Acyl-CoA | default | 6.2.1.2 | - | -
Acyl-CoA hydrolase | H2O + Acyl-CoA → CoA + Carboxylic acid + H+ | default | 3.1.2.20 | - | -